Ubiquinone Biosynthesis in Shewanella oneidensis
Subsystem of Shewanella oneidensis MR-1 SEED model (ModelSEED/ProjectNotebooks), a genome-scale metabolic model of Shewanella oneidensis. It holds 8 reactions and 9 genes.

reaction | equation | compartment | EC | gene rule | PMID
rxn00966: chorismate pyruvate-lyase (4-hydroxybenzoate-forming) | Chorismate => Pyruvate + 4-Hydroxybenzoate | cytosol | 4.1.3.40 | peg.128 | -
rxn03893: Hydroxybenzoate octaprenyltransferase | 4-Hydroxybenzoate + Farnesylfarnesylgeraniol => PPi + 3-Octaprenyl-4-hydroxybenzoate | cytosol | 2.5.1.- | peg.439 | -
rxn03393: Octaprenyl-hydroxybenzoate decarboxylase | H+ + 3-Octaprenyl-4-hydroxybenzoate => CO2 + 2-Octaprenylphenol | cytosol | 4.1.1.- | peg.3455 or peg.476 | -
rxn03394 | NADPH + O2 + H+ + 2-Octaprenylphenol => H2O + NADP + 2-Octaprenyl-6-hydroxyphenol | cytosol | 1.14.13.- | peg.3804 | -
rxn03395: 2-octaprenyl-6-hydroxyphenol methylase | S-Adenosyl-L-methionine + 2-Octaprenyl-6-hydroxyphenol <=> S-Adenosyl-homocysteine + H+ + 2-Octaprenyl-6-methoxyphenol | cytosol | 2.1.1.64 | peg.2184 | -
rxn12224: 2-octaprenyl-6-methoxyphenol hydroxylase | O2 + 2-Octaprenyl-6-methoxyphenol => H2O + 2-Octaprenyl-6-methoxy-1,4-benzoquinone | cytosol | - | peg.725 | -
rxn03397 | S-Adenosyl-L-methionine + 2-Octaprenyl-6-methoxy-1,4-benzoquinone => S-Adenosyl-homocysteine + H+ + 2-Octaprenyl-3-methyl-6-methoxy-1,4-benzoquinone | cytosol | 2.1.1.- | peg.3802 | -
rxn04139: 2-Octaprenyl-3-methyl-6-methoxy-1,4-benzoquinone ,NADPH2:oxygen | NADPH + O2 + 2-Octaprenyl-3-methyl-6-methoxy-1,4-benzoquinone => H2O + NADP + 2-Octaprenyl-3-methyl-5-hydroxy-6-methoxy-1,4-benzoquinone | cytosol | 1.14.13.- | peg.726 | -

Genes: peg.128, peg.726, peg.3455, peg.476, peg.2184, peg.3804, peg.725, peg.3802, peg.439